glycolysis II (from fructose 6-phosphate) in an organism or community that the file does not name
Subsystem of GCA_003269275.1 (dienerlab/2026_strain_course), a genome-scale metabolic model of an organism or community that the file does not name. It holds 40 reactions and 9 genes.

1. 2-phospho-D-glycerate hydro-lyase (phosphoenolpyruvate-forming) (rxn00459_c0), EC 4.2.1.11
   2-Phospho-D-glycerate <-> H2O + Phosphoenolpyruvate  (cytosol)
   Genes: QLTS01000004_1_9

2. ATP:pyruvate 2-O-phosphotransferase (rxn00148_c0), EC 2.7.1.40
   H+ + ADP + Phosphoenolpyruvate -> Pyruvate + ATP  (cytosol)
   Genes: QLTS01000001_1_366

3. ATP:pyruvate,water phosphotransferase (rxn00147_c0), EC 2.7.9.2
   H2O + Pyruvate + ATP -> Phosphate + 3 H+ + AMP + Phosphoenolpyruvate  (cytosol)
   Genes: QLTS01000004_1_63

4. GTP:pyruvate 2-O-phosphotransferase (rxn00304_c0), EC 2.7.1.40
   H+ + Phosphoenolpyruvate + GDP -> Pyruvate + GTP  (cytosol)
   Genes: QLTS01000001_1_366

5. CTP:pyruvate 2-O-phosphotransferase (rxn00411_c0), EC 2.7.1.40
   H+ + Phosphoenolpyruvate + CDP -> Pyruvate + CTP  (cytosol)
   Genes: QLTS01000001_1_366

6. CTP:D-fructose-6-phosphate 1-phosphotransferase (rxn00554_c0), EC 2.7.1.11
   CTP + D-fructose-6-phosphate -> H+ + CDP + D-fructose-1,6-bisphosphate  (cytosol)
   Genes: QLTS01000001_1_627

7. D-Fructose-1,6-bisphosphate 1-phosphohydrolase (rxn00549_c0), EC 3.1.3.11
   H2O + D-fructose-1,6-bisphosphate -> Phosphate + D-fructose-6-phosphate  (cytosol)
   Genes: QLTS01000002_1_19

8. ATP:D-fructose-6-phosphate 1-phosphotransferase (rxn00545_c0), EC 2.7.1.11
   ATP + D-fructose-6-phosphate -> H+ + ADP + D-fructose-1,6-bisphosphate  (cytosol)
   Genes: QLTS01000001_1_627

9. D-fructose-1,6-bisphosphate D-glyceraldehyde-3-phosphate-lyase (glycerone-phosphate-forming) (rxn00786_c0), EC 4.1.2.13
   D-fructose-1,6-bisphosphate <-> Glyceraldehyde3-phosphate + Glycerone-phosphate  (cytosol)
   Genes: QLTS01000011_1_8

10. D-glyceraldehyde-3-phosphate aldose-ketose-isomerase (rxn00747_c0), EC 5.3.1.1
   Glyceraldehyde3-phosphate <-> Glycerone-phosphate  (cytosol)
   Genes: QLTS01000004_1_7

11. Sedoheptulose 1,7-bisphosphate D-glyceraldehyde-3-phosphate-lyase (rxn01334_c0), EC 4.1.2.13
   Sedoheptulose 1,7-bisphosphate <-> Glycerone-phosphate + D-Erythrose4-phosphate  (cytosol)
   Genes: QLTS01000011_1_8

12. D-Fructose 1-phosphate D-glyceraldehyde-3-phosphate-lyase (rxn01870_c0), EC 4.1.2.13
   D-fructose-1-phosphate <-> Glycerone-phosphate + D-Glyceraldehyde  (cytosol)
   Genes: QLTS01000011_1_8

13. beta-D-fructose-1,6-bisphosphate D-glyceraldehyde-3-phosphate-lyase (glycerone-phosphate-forming) (rxn15116_c0), EC 4.1.2.13
   1,6-di-O-phosphonato-beta-D-fructofuranose <-> Glyceraldehyde3-phosphate + Glycerone-phosphate  (cytosol)
   Genes: QLTS01000011_1_8

14. D-Glyceraldehyde-3-phosphate:NAD+ oxidoreductase(phosphorylating) (rxn00781_c0), EC 1.2.1.12
   Phosphate + NAD + Glyceraldehyde3-phosphate <-> H+ + NADH + 1,3-Bisphospho-D-glycerate  (cytosol)
   Genes: QLTS01000004_1_6

15. ATP:3-phospho-D-glycerate 1-phosphotransferase (rxn01100_c0), EC 2.7.2.3
   ATP + 3-Phosphoglycerate <-> ADP + 1,3-Bisphospho-D-glycerate  (cytosol)
   Genes: QLTS01000004_1_7

16. 3-phospho-D-glycerate 1,2-phosphomutase (rxn01216_c0), EC 5.4.2.11
   H+ + 1,3-Bisphospho-D-glycerate -> DPG  (cytosol)

17. 2,3-bisphospho-D-glycerate 2-phosphohydrolase (rxn01104_c0), EC 5.4.2.11
   H2O + DPG -> Phosphate + 2 H+ + 3-Phosphoglycerate  (cytosol)

18. 2-Phospho-D-glycerate 2,3-phosphomutase (rxn01106_c0), EC 5.4.2.12
   2-Phospho-D-glycerate <-> 3-Phosphoglycerate  (cytosol)
   Genes: QLTS01000004_1_8

19. UTP:D-fructose-6-phosphate 1-phosphotransferase (rxn00556_c0), EC 2.7.1.11
   UTP + D-fructose-6-phosphate -> H+ + UDP + D-fructose-1,6-bisphosphate  (cytosol)
   Genes: QLTS01000001_1_627

20. ITP:D-fructose-6-phosphate 1-phosphotransferase (rxn00557_c0), EC 2.7.1.11
   ITP + D-fructose-6-phosphate -> H+ + IDP + D-fructose-1,6-bisphosphate  (cytosol)
   Genes: QLTS01000001_1_627

21. ITP:pyruvate 2-O-phosphotransferase (rxn00517_c0), EC 2.7.1.40
   H+ + Phosphoenolpyruvate + IDP -> Pyruvate + ITP  (cytosol)
   Genes: QLTS01000001_1_366

22. ITP:Sedoheptulose 7-phosphate 1-phosphotransferase (rxn01348_c0), EC 2.7.1.11
   ITP + Sedoheptulose7-phosphate -> H+ + IDP + Sedoheptulose 1,7-bisphosphate  (cytosol)
   Genes: QLTS01000001_1_627

23. ITP:D-Tagatose 6-phosphate 1-phosphotransferase (rxn02317_c0), EC 2.7.1.11
   ITP + D-Tagatose 6-phosphate -> H+ + IDP + D-Tagatose 1,6-biphosphate  (cytosol)
   Genes: QLTS01000001_1_627

24. ITP:D-fructose-6-phosphate 1-phosphotransferase (rxn15066_c0), EC 2.7.1.11
   ITP + 6-O-phosphonato-beta-D-fructofuranose -> H+ + IDP + 1,6-di-O-phosphonato-beta-D-fructofuranose  (cytosol)
   Genes: QLTS01000001_1_627

25. beta-D-Fructose 1,6-bisphosphate 1-phosphohydrolase (rxn15494_c0), EC 3.1.3.11
   H2O + 1,6-di-O-phosphonato-beta-D-fructofuranose -> Phosphate + 6-O-phosphonato-beta-D-fructofuranose  (cytosol)
   Genes: QLTS01000002_1_19

26. CTP:D-fructose-6-phosphate 1-phosphotransferase (rxn15063_c0), EC 2.7.1.11
   CTP + 6-O-phosphonato-beta-D-fructofuranose -> H+ + CDP + 1,6-di-O-phosphonato-beta-D-fructofuranose  (cytosol)
   Genes: QLTS01000001_1_627

27. Fructose-bisphosphatase (rxn33589_c0), EC 3.1.3.11
   H2O + 1,6-di-O-phosphonato-beta-D-fructofuranose -> Phosphate + D-fructose-6-phosphate  (cytosol)
   Genes: QLTS01000002_1_19

28. UTP:D-fructose-6-phosphate 1-phosphotransferase (rxn15065_c0), EC 2.7.1.11
   UTP + 6-O-phosphonato-beta-D-fructofuranose -> H+ + UDP + 1,6-di-O-phosphonato-beta-D-fructofuranose  (cytosol)
   Genes: QLTS01000001_1_627

29. ATP:D-fructose-6-phosphate 1-phosphotransferase (rxn15493_c0), EC 2.7.1.11
   ATP + 6-O-phosphonato-beta-D-fructofuranose -> H+ + ADP + 1,6-di-O-phosphonato-beta-D-fructofuranose  (cytosol)
   Genes: QLTS01000001_1_627

30. CTP:Sedoheptulose 7-phosphate 1-phosphotransferase (rxn01346_c0), EC 2.7.1.11
   CTP + Sedoheptulose7-phosphate -> H+ + CDP + Sedoheptulose 1,7-bisphosphate  (cytosol)
   Genes: QLTS01000001_1_627

31. CTP:D-Tagatose 6-phosphate 1-phosphotransferase (rxn02315_c0), EC 2.7.1.11
   CTP + D-Tagatose 6-phosphate -> H+ + CDP + D-Tagatose 1,6-biphosphate  (cytosol)
   Genes: QLTS01000001_1_627

32. UTP:pyruvate 2-O-phosphotransferase (rxn00460_c0), EC 2.7.1.40
   H+ + UDP + Phosphoenolpyruvate -> Pyruvate + UTP  (cytosol)
   Genes: QLTS01000001_1_366

33. UTP:Sedoheptulose 7-phosphate 1-phosphotransferase (rxn01347_c0), EC 2.7.1.11
   UTP + Sedoheptulose7-phosphate -> H+ + UDP + Sedoheptulose 1,7-bisphosphate  (cytosol)
   Genes: QLTS01000001_1_627

34. UTP:D-Tagatose 6-phosphate 1-phosphotransferase (rxn02316_c0), EC 2.7.1.11
   UTP + D-Tagatose 6-phosphate -> H+ + UDP + D-Tagatose 1,6-biphosphate  (cytosol)
   Genes: QLTS01000001_1_627

35. dATP:pyruvate 2-O-phosphotransferase (rxn00840_c0), EC 2.7.1.40
   H+ + Phosphoenolpyruvate + dADP -> Pyruvate + dATP  (cytosol)
   Genes: QLTS01000001_1_366

36. dGTP:pyruvate 2-O-phosphotransferase (rxn01354_c0), EC 2.7.1.40
   H+ + Phosphoenolpyruvate + dGDP -> Pyruvate + dGTP  (cytosol)
   Genes: QLTS01000001_1_366

37. NTP:pyruvate O2-phosphotransferase (rxn01667_c0), EC 2.7.1.40
   H+ + Phosphoenolpyruvate + NDP -> Pyruvate + NTP  (cytosol)
   Genes: QLTS01000001_1_366

38. ATP:Sedoheptulose 7-phosphate 1-phosphotransferase (rxn01343_c0), EC 2.7.1.11
   ATP + Sedoheptulose7-phosphate -> H+ + ADP + Sedoheptulose 1,7-bisphosphate  (cytosol)
   Genes: QLTS01000001_1_627

39. ATP:D-tagatose-6-phosphate 1-phosphotransferase (rxn02314_c0), EC 2.7.1.11
   ATP + D-Tagatose 6-phosphate -> H+ + ADP + D-Tagatose 1,6-biphosphate  (cytosol)
   Genes: QLTS01000001_1_627

40. 3-Phospho-D-erythronate hydro-lyase (rxn02936_c0), EC 4.2.1.11
   3-Phospho-D-erythronate <-> H2O + Phosphoenol-4-deoxy-3-tetrulosonate  (cytosol)
   Genes: QLTS01000004_1_9

Genes: QLTS01000004_1_63, QLTS01000001_1_366, QLTS01000004_1_9, QLTS01000001_1_627, QLTS01000002_1_19, QLTS01000004_1_7, QLTS01000004_1_6, QLTS01000011_1_8, QLTS01000004_1_8